Butanoate metabolism in an organism or community that the file does not name
Subsystem of Model Exported from COBRA Toolbox (Apolinario8/UC_projeto), a genome-scale metabolic model of an organism or community that the file does not name. It holds 7 reactions and 11 genes.
The model file names no subsystems; reactions are grouped by the subsystem or pathway that their identifiers have in BiGG, VMH, KEGG or MetaCyc, so a group may be only a fragment of its pathway.

reaction | equation | compartment | EC | gene rule | PMID
2-Acetolactate pyruvate-lyase (carboxylating), chloroplast | 2-(alpha-Hydroxyethyl)thiamine diphosphate + Pyruvate -> (S)-2-Acetolactate + Thiamine diphosphate | chloroplast | 2.2.1.6 | (COBRAProtein156 and COBRAProtein155) or (COBRAProtein156 and COBRAProtein157) or (COBRAProtein156 and COBRAProtein158) | -
2-Acetolactate pyruvate-lyase (carboxylating), mitochondria | 2-(alpha-Hydroxyethyl)thiamine diphosphate + Pyruvate -> (S)-2-Acetolactate + Thiamine diphosphate | mitochondrion | 2.2.1.6 | (COBRAProtein156 and COBRAProtein155) or (COBRAProtein156 and COBRAProtein157) or (COBRAProtein156 and COBRAProtein158) | -
butanal:NAD+ oxidoreductase (CoA-acylating), chloroplast | Butanal + CoA + NAD+ -> Butanoyl-CoA + H+ + NADH | chloroplast | 1.2.1.10, 1.2.1.57, 1.2.1.87 | - | -
butanol synthase | Butanal + H+ + NADH -> 1-Butanol + NAD+ | cytoplasm | 1.1.1, 1.1.1.- | COBRAProtein160 | -
3-Hydroxybutanoate:NAD+ oxidoreductase, glyoxysome | (R)-3-Hydroxybutanoate + NAD+ <-> Acetoacetate + H+ + NADH | glyoxysome | 1.1.1.30 | COBRAProtein168 or COBRAProtein167 or COBRAProtein166 | -
succinate-semialdehyde:NAD+ oxidoreductase, chloroplast | H2O + NAD+ + Succinic semialdehyde -> 2 H+ + NADH + Succinate | chloroplast | 1.2.1.16, 1.2.1.24 | COBRAProtein169 | -
carbonic anhydrase | H+ + Bicarbonate <-> CO2 + H2O | cytoplasm | 4.2.1.1 | COBRAProtein179 or COBRAProtein178 | -

Genes: COBRAProtein156, COBRAProtein155, COBRAProtein157, COBRAProtein158, COBRAProtein160, COBRAProtein168, COBRAProtein167, COBRAProtein166, COBRAProtein169, COBRAProtein179, COBRAProtein178